One subsystem of SRR9274819.asm1 (Gibbons-Lab/2021_microbiome_course_data), a genome-scale metabolic model of an organism or community that the file does not name: 3 reactions and 1 gene.
The model file names no subsystems; reactions are grouped by the subsystem or pathway that their identifiers have in BiGG, VMH, KEGG or MetaCyc, so a group may be only a fragment of its pathway.

1. Alpha-D-Glucose 1-epimerase
   D-Glucose <-> Beta-D-Glucose  (cytosol)

2. ATP D-glucose 6-phosphotransferase
   ATP + Beta-D-Glucose -> ADP + Beta D glucose 6 phosphate + H+  (cytosol)
   Genes: k141_23_169

3. Hexokinase (D-glucose:ATP)
   ATP + D-Glucose -> ADP + D-Glucose 6-phosphate + H+  (cytosol)
   Genes: k141_23_169

Subsystem: Carbohydrate Metabolism